One subsystem of SRR9275450.asm1 (Gibbons-Lab/2021_microbiome_course_data), a genome-scale metabolic model of an organism or community that the file does not name: 13 reactions and 8 genes.
The model file names no subsystems; reactions are grouped by the subsystem or pathway that their identifiers have in BiGG, VMH, KEGG or MetaCyc, so a group may be only a fragment of its pathway.

1. Alcohol dehydrogenase (butanol) NADP depnedent, EC 1.1.1.-, 1.1.1.1, 1.1.1.188, 1.1.1.2, 1.1.1.21
   Butanol + NADP+ → Butanal + H+ + NADPH  (cytosol)
   Genes: k141_21_104

2. Butanol synthase, EC 1.1.1.-
   Butanal + H+ + NADH ⇌ 1-Butanol + NAD+  (cytosol)
   Genes: k141_21_104

3. Butanol synthase (NADPH), EC 1.1.1.-, 1.1.1.1, 1.1.1.188, 1.1.1.2, 1.1.1.21
   Butanal + H+ + NADPH → 1-Butanol + NADP+  (cytosol)
   Genes: k141_21_10 or k141_21_104

4. 3-HYDROXYBUTYRATE-DEHYDROGENASE-RXN, EC 1.1.1.30
   (R)-3-Hydroxybutanoate + NAD+ ⇌ Acetoacetate + H+ + NADH  (cytosol)
   Genes: k141_9_12

5. BNOCA
   Butanoyl-CoA + H+ + NADPH → Butanal + CoA + NADP+  (cytosol)
   Genes: k141_21_104

6. Butyryl-coA reductase (NADH), EC 1.2.1.10, 1.2.1.57, 1.2.1.87
   Butanoyl-CoA + H+ + NADH → Butanal + CoA + NAD+  (cytosol)
   Genes: k141_21_104

7. R R  butanediol dehydrogenase, EC 1.1.1.4
   R R 2 3 Butanediol + NAD+ ⇌ R Acetoin + H+ + NADH  (cytosol)
   Genes: k141_56_2

8. Butyrate kinase, EC 2.7.2.7
   ATP + Butyrate (n-C4:0) ⇌ ADP + Butanoyl phosphate  (cytosol)

9. Phosphate butyryltransferase, EC 2.3.1.19
   Butanoyl-CoA + Phosphate ⇌ Butanoyl phosphate + CoA  (cytosol)
   Genes: k141_46_37

10. 3-Hydroxybutanoyl-CoA:NADP+ oxidoreductase, EC 1.1.1.157, 1.1.1.35
   Acetoacetyl-CoA + H+ + NADPH ⇌ (S)-3-Hydroxybutanoyl-CoA + NADP+  (cytosol)
   Genes: k141_15_72

11. HCO3 equilibration reaction, EC 4.2.1.1
   CO2 + H2O ⇌ H+ + Bicarbonate  (cytosol)
   Genes: k141_75_33 (can also be spontaneous)

12. HMGL_2
   Hydroxymethylglutaryl CoA → Acetoacetate + Acetyl-CoA  (cytosol)
   Genes: k141_15_72

13. AAAN
   Acetaldehyde + Acetyl-CoA + H+ + NADH ⇌ S-acetoin + CoA + NAD+  (cytosol)
   Genes: k141_68_81

Genes: k141_68_81, k141_21_104, k141_9_12, k141_56_2, k141_21_10, k141_15_72, k141_75_33, k141_46_37

Subsystem: Butanoate metabolism